AGORA2 Porphyromonas gingivalis ATCC 33277: Cell wall biosynthesis
Organism: Porphyromonas gingivalis ATCC 33277
40 reactions and 23 genes.
Reactions are grouped by the subsystem they have in other AGORA2 strains.

reaction | equation | compartment | EC | gene rule | PMID
R07384 | CMP + 2 H+ + Plasmenylethanolamine <-> 1-Alkenyl-2-acylglycerol + CDP-ethanolamine(1-) | cytoplasm | - | mraY or CF001_RS13170 | -
CDP-glycerol polyglycerophosphate glycerophosphotransferase | N-Acetyl-beta-D-mannosaminyl-1,4-N-acetyl-D- glucosaminyldiphosphoundecaprenol + 45 CDPglycerol <-> 45 CMP + 45 H+ + Prenol-45n teichoic acid | cytoplasm | - | CF001_RS11270 and unknown gene | -
Ethanolamine ammonia-lyase | Ethanolamine -> Acetaldehyde + Ammonium | cytoplasm | 4.3.1.7 | purB or CF001_RS16340 | -
Ethanolamine phosphorylase | Ethanolamine + phosphate -> (2-Aminoethyl)phosphonate + Hydrogen peroxide | cytoplasm | 4.99.1.- | CF001_RS13600 | -
glucosamine-1-phosphate N-acetyltransferase | Acetyl-CoA + D-Glucosamine 1-phosphate -> N-Acetyl-D-glucosamine 1-phosphate + CoA + H+ | cytoplasm | 2.3.1.157 | - | -
phosphoglucosamine mutase | D-Glucosamine 1-phosphate <-> D-Glucosamine 6-phosphate | cytoplasm | 5.4.2.10 | 431947.7.1182_3.peg | -
DTDP-4-Dehydrorhamnose 3, 5-Epimerase | dTDP-4-dehydro-6-deoxy-alpha-D-glucose(2-) -> dTDP-4-dehydro-6-deoxy-L-mannose(2-) | cytoplasm | 5.1.3.13 | CF001_RS12780 or rfbC | -
myristoyl-lipoteichoic acid synthesis (n=24), linked, unsubstituted | 24 CDPglycerol + Diglucosyl-1,2 dimyristoylglycerol <-> 24 CMP + 24 H+ + Myristoyllipoteichoic acid (n=24), linked, unsubstituted | cytoplasm | 2.7.8.12 | CF001_RS11270 | -
myristoyl-lipoteichoic acid synthesis (n=24), linked, N-acetylglucosamine substituted | Myristoyllipoteichoic acid (n=24), linked, unsubstituted + 24 UDP-N-acetyl-alpha-D-glucosamine(2-) <-> 24 H+ + Myristoyllipoteichoic acid (n=24), linked, N-acetyl-D-glucosamine + 24 UDP | cytoplasm | 2.7.8.- | CF001_RS11160 | -
palmitoyl-lipoteichoic acid synthesis (n=24), linked, unsubstituted | 24 CDPglycerol + Diglucosyl-1,2 dipalmitoylglycerol <-> 24 CMP + 24 H+ + Palmitoyllipoteichoic acid (n=24), linked, unsubstituted | cytoplasm | 2.7.8.12 | CF001_RS11270 | -
palmitoyl-lipoteichoic acid synthesis (n=24), linked, N-acetylglucosamine substituted | Palmitoyllipoteichoic acid (n=24), linked, unsubstituted + 24 UDP-N-acetyl-alpha-D-glucosamine(2-) <-> 24 H+ + Palmitoyllipoteichoic acid (n=24), linked, N-acetyl-D-glucosamine + 24 UDP | cytoplasm | 2.7.8.- | CF001_RS11160 | -
stearoyl-lipoteichoic acid synthesis (n=24), linked, unsubstituted | 24 CDPglycerol + Diglucosyl-1,2 distearoylglycerol <-> 24 CMP + 24 H+ + Stearoyllipoteichoic acid (n=24), linked, unsubstituted | cytoplasm | 2.7.8.12 | CF001_RS11270 | -
stearoyl-lipoteichoic acid synthesis (n=24), linked, N-acetylglucosamine substituted | Stearoyllipoteichoic acid (n=24), linked, unsubstituted + 24 UDP-N-acetyl-alpha-D-glucosamine(2-) <-> 24 H+ + Stearoyllipoteichoic acid (n=24), linked, N-acetyl-D-glucosamine + 24 UDP | cytoplasm | 2.7.8.- | CF001_RS11160 | -
anteisopentadecanoyl-lipoteichoic acid synthesis (n=24), linked, unsubstituted | 24 CDPglycerol + Diglucosyl-1,2 dianteisopentadecanoylglycerol <-> Anteisopentadecanoyllipoteichoic acid (n=24), linked, unsubstituted + 24 CMP + 24 H+ | cytoplasm | 2.7.8.12 | CF001_RS11270 | -
anteisopentadecanoyl-lipoteichoic acid synthesis (n=24), linked, N-acetylglucosamine substituted | Anteisopentadecanoyllipoteichoic acid (n=24), linked, unsubstituted + 24 UDP-N-acetyl-alpha-D-glucosamine(2-) <-> Anteisopentadecanoyllipoteichoic acid (n=24), linked, N-acetyl-D-glucosamine + 24 H+ + 24 UDP | cytoplasm | 2.7.8.- | CF001_RS11160 | -
anteisoheptadecanoyl-lipoteichoic acid synthesis (n=24), linked, unsubstituted | 24 CDPglycerol + Diglucosyl-1,2 dianteisoheptadecanoylglycerol <-> Anteisoheptadecanoyllipoteichoic acid (n=24), linked, unsubstituted + 24 CMP + 24 H+ | cytoplasm | 2.7.8.12 | CF001_RS11270 | -
anteisoheptadecanoyl-lipoteichoic acid synthesis (n=24), linked, N-acetylglucosamine substituted | Anteisoheptadecanoyllipoteichoic acid (n=24), linked, unsubstituted + 24 UDP-N-acetyl-alpha-D-glucosamine(2-) <-> Anteisoheptadecanoyllipoteichoic acid (n=24), linked, N-acetyl-D-glucosamine + 24 H+ + 24 UDP | cytoplasm | 2.7.8.- | CF001_RS11160 | -
isotetradecanoyl-lipoteichoic acid synthesis (n=24), linked, unsubstituted | 24 CDPglycerol + Diglucosyl-1,2 diisotetradecanoylglycerol <-> 24 CMP + 24 H+ + Isotetradecanoyllipoteichoic acid (n=24), linked, unsubstituted | cytoplasm | 2.7.8.12 | CF001_RS11270 | -
isotetradecanoyl-lipoteichoic acid synthesis (n=24), linked, N-acetylglucosamine substituted | Isotetradecanoyllipoteichoic acid (n=24), linked, unsubstituted + 24 UDP-N-acetyl-alpha-D-glucosamine(2-) <-> 24 H+ + Isotetradecanoyllipoteichoic acid (n=24), linked, N-acetyl-D-glucosamine + 24 UDP | cytoplasm | 2.7.8.- | CF001_RS11160 | -
isopentadecanoyl-lipoteichoic acid synthesis (n=24), linked, unsubstituted | 24 CDPglycerol + Diglucosyl-1,2 diisopentadecanoylglycerol <-> 24 CMP + 24 H+ + Isopentadecanoyllipoteichoic acid (n=24), linked, unsubstituted | cytoplasm | 2.7.8.12 | CF001_RS11270 | -
isopentadecanoyl-lipoteichoic acid synthesis (n=24), linked, N-acetylglucosamine substituted | Isopentadecanoyllipoteichoic acid (n=24), linked, unsubstituted + 24 UDP-N-acetyl-alpha-D-glucosamine(2-) <-> 24 H+ + Isopentadecanoyllipoteichoic acid (n=24), linked, N-acetyl-D-glucosamine + 24 UDP | cytoplasm | 2.7.8.- | CF001_RS11160 | -
isohexadecanoyl-lipoteichoic acid synthesis (n=24), linked, unsubstituted | 24 CDPglycerol + Diglucosyl-1,2 diisohexadecanoylglycerol <-> 24 CMP + 24 H+ + Isohexadecanoyllipoteichoic acid (n=24), linked, unsubstituted | cytoplasm | 2.7.8.12 | CF001_RS11270 | -
isohexadecanoyl-lipoteichoic acid synthesis (n=24), linked, N-acetylglucosamine substituted | Isohexadecanoyllipoteichoic acid (n=24), linked, unsubstituted + 24 UDP-N-acetyl-alpha-D-glucosamine(2-) <-> 24 H+ + Isohexadecanoyllipoteichoic acid (n=24), linked, N-acetyl-D-glucosamine + 24 UDP | cytoplasm | 2.7.8.- | CF001_RS11160 | -
isoheptadecanoyl-lipoteichoic acid synthesis (n=24), linked, unsubstituted | 24 CDPglycerol + Diglucosyl-1,2 diisoheptadecanoylglycerol <-> 24 CMP + 24 H+ + Isoheptadecanoyllipoteichoic acid (n=24), linked, unsubstituted | cytoplasm | 2.7.8.12 | CF001_RS11270 | -
isoheptadecanoyl-lipoteichoic acid synthesis (n=24), linked, N-acetylglucosamine substituted | Isoheptadecanoyllipoteichoic acid (n=24), linked, unsubstituted + 24 UDP-N-acetyl-alpha-D-glucosamine(2-) <-> 24 H+ + Isoheptadecanoyllipoteichoic acid (n=24), linked, N-acetyl-D-glucosamine + 24 UDP | cytoplasm | 2.7.8.- | CF001_RS11160 | -
UDP-N-acetylenolpyruvoylglucosamine reductase | H+ + NADPH + UDP-N-acetyl-3-O-(1-carboxyvinyl)-D-glucosamine -> NADP+ + UDP-N-acetylmuramate | cytoplasm | 1.1.1.158 | CF001_RS15850 or murB | -
UDP-N-acetylmuramoyl-L-alanine synthetase | L-alanine + ATP + UDP-N-acetylmuramate -> ADP + H+ + phosphate + UDP-N-acetylmuramoyl-L-alanine | cytoplasm | 6.3.2.8 | CF001_RS13190 | -
UDP-N-acetylmuramoyl-L-alanyl-D-glutamate synthetase | ATP + D-Glutamate + UDP-N-acetylmuramoyl-L-alanine -> ADP + H+ + phosphate + UDP-N-acetylmuramoyl-L-alanyl-D-glutamate | cytoplasm | 6.3.2.9 | CF001_RS13175 | -
UDP-N-acetylmuramoyl-L-alanyl-D-glutamate:L-lysine ligase | ATP + L-lysine + UDP-N-acetylmuramoyl-L-alanyl-D-glutamate <-> ADP + H+ + phosphate + UDP-N-acetylmuramoyl-L-alanyl-alpha-D-glutamyl-L-lysine | cytoplasm | - | CF001_RS19275 or PGN_RS08480 | -
UDP-N-acetylmuramoyl-L-alanyl-D-glutamyl-meso-2,6-diaminopimelate synthetase | meso-2,6-Diaminoheptanedioate + ATP + UDP-N-acetylmuramoyl-L-alanyl-D-glutamate -> ADP + H+ + phosphate + UDP-N-acetylmuramoyl-L-alanyl-D-gamma-glutamyl-meso-2,6-diaminopimelate | cytoplasm | 6.3.2.13 | CF001_RS13165 | -
UDP-N-acetylmuramoyl-L-alanyl-D-glutamyl-meso-2,6-diaminopimeloyl-D-alanyl-D-alanine synthetase | D-Alanyl-D-alanine + ATP + UDP-N-acetylmuramoyl-L-alanyl-D-gamma-glutamyl-meso-2,6-diaminopimelate -> ADP + H+ + phosphate + UDP-N-acetylmuramoyl-L-alanyl-D-glutamyl-meso-2,6-diaminopimeloyl-D-alanyl-D-alanine | cytoplasm | 6.3.2.15 | - | -
phospho-N-acetylmuramoyl-pentapeptide-transferase (meso-2,6-diaminopimelate) | Undecaprenyl phosphate + UDP-N-acetylmuramoyl-L-alanyl-D-glutamyl-meso-2,6-diaminopimeloyl-D-alanyl-D-alanine -> Undecaprenyl-diphospho-N-acetylmuramoyl-L-alanyl-D-glutamyl-meso-2,6-diaminopimeloyl-D-alanyl-D-alanine + UMP | cytoplasm | 2.7.8.13 | CF001_RS13170 or mraY | -
UDP-N-acetylglucosamine-N-acetylmuramyl-(pentapeptide)pyrophosphoryl-undecaprenol N-acetylglucosamine transferase | UDP-N-acetyl-alpha-D-glucosamine(2-) + Undecaprenyl-diphospho-N-acetylmuramoyl-L-alanyl-D-glutamyl-meso-2,6-diaminopimeloyl-D-alanyl-D-alanine -> H+ + Undecaprenyl-diphospho-N-acetylmuramoyl-(N-acetylglucosamine)-L-ala-D-glu-meso-2,6-diaminopimeloyl-D-ala-D-ala + UDP | cytoplasm | 2.4.1.227 | CF001_RS13185 | -
Peptidoglycan subunit synthesis | Peptidoglycan polymer (n-1 subunits) + H+ + Undecaprenyl-diphospho-N-acetylmuramoyl-(N-acetylglucosamine)-L-ala-D-glu-meso-2,6-diaminopimeloyl-D-ala-D-ala -> Peptidoglycan polymer (n subunits) + CO2 + Undecaprenyl diphosphate | cytoplasm | - | - | -
undecaprenyl-diphosphatase | H2O + Undecaprenyl diphosphate -> H+ + phosphate + Undecaprenyl phosphate | cytoplasm | 3.6.1.27 | CF001_RS12885 or PGN_RS02705 | -
UDP-N-acetylglucosamine:undecaprenylphosphate N-acetylglucosamine -1-phosphate transferase | UDP-N-acetyl-alpha-D-glucosamine(2-) + Undecaprenyl phosphate -> UMP + Undecaprenyl diphospho N-acetyl-glucosamine | cytoplasm | 2.7.8.33 | CF001_RS11160 | -
phospho-N-acetylmuramoyl-pentapeptide-transferase (gamma-glutamate) | UDP-N-acetylmuramoyl-L-alanyl-gamma-D-glutamyl-L-lysyl-D-alanyl-D-alanine + Undecaprenyl phosphate -> Undecaprenyl-diphospho-N-acetylmuramoyl-L-alanyl-gamma-D-glutamyl-L-lysyl-D-alanyl-D-alanine + UMP | cytoplasm | 2.7.8.13 | mraY or CF001_RS13170 | -
UDP-N-acetylglucosamine-N-acetylmuramyl-(pentapeptide)pyrophosphoryl-undecaprenol N-acetylglucosamine transferase | Undecaprenyl-diphospho-N-acetylmuramoyl-L-alanyl-gamma-D-glutamyl-L-lysyl-D-alanyl-D-alanine + UDP-N-acetyl-alpha-D-glucosamine(2-) -> H+ + Undecaprenyl-diphospho-N-acetylmuramoyl-(N-acetylglucosamine)-L-alanyl-gamma-D-glutamyl-L-lysyl-D-alanyl-D-alanine + UDP | cytoplasm | 2.4.1.227 | CF001_RS13185 | -
Undecaprenyl diphosphate synthase | Farnesyl diphosphate + 8 Isopentenyl diphosphate -> 8 Diphosphate + Undecaprenyl diphosphate | cytoplasm | 2.5.1.31 | CF001_RS20060 or CF001_RS11525 | -
URFGTT | 2-Octaprenyl-6-methoxy-1,4-benzoquinone + S-Adenosyl-L-methionine -> 2-Octaprenyl-3-methyl-6-methoxy-1,4-benzoquinone + S-Adenosyl-L-homocysteine + H+ | cytoplasm | 2.1.1.- | 431947.7.966_13.peg | -